AGORA2 Campylobacter coli 1098: Urea cycle
Organism: Campylobacter coli 1098
8 reactions and 8 genes.

1. N-acetylglutamate synthase, EC 2.3.1.1
   Acetyl-CoA + L-glutamate → N-acetyl-L-glutamate(2-) + Coenzyme A + proton  (cytosol)
   Genes: 887291.3.1107_2.peg

2. Acetylornithine deacetylase, reversible, EC 3.5.1.14, 3.5.1.16
   N(2)-acetyl-L-ornithine + Water ⇌ Acetate + Ornithine  (cytosol)
   Genes: 887291.3.1105_8.peg

3. Glycine Amidinotransferase, Cytosolic, EC 2.1.4.1
   L-arginine + Glycine ⇌ guanidinoacetic acid + Ornithine  (cytosol)
   Genes: CCO23_RS03375 or FOC43_RS06105

4. ornithine carbamoyltransferase, EC 2.1.3.3
   Carbamoyl phosphate + Ornithine ⇌ L-citrulline + proton + hydrogenphosphate  (cytosol)
   Genes: 887291.3.299_21.peg

5. Ornithine Decarboxylase, EC 4.1.1.17
   proton + Ornithine → Carbon dioxide + Putrescine  (cytosol)
   Genes: CCO23_RS03790 or WP_002806994.1

6. Spermidine Synthase, EC 2.5.1.16
   S-Adenosylmethioninamine + Putrescine → 5-Methylthioadenosine + proton + Spermidine  (cytosol)

7. N-acetyl-g-glutamyl-phosphate reductase, EC 1.2.1.38
   2-acetamido-5-oxopentanoate + Nicotinamide adenine dinucleotide phosphate + hydrogenphosphate ⇌ N-acetyl-L-gamma-glutamyl phosphate(3-) + proton + Nicotinamide adenine dinucleotide phosphate - reduced  (cytosol)
   Genes: 887291.3.1106_5.peg

8. L-Glutamate 5-Semialdehyde Dehydratase (Spontaneous)
   L-Glutamate 5-semialdehyde → 1-Pyrroline-5-carboxylate + Water + proton  (cytosol)

Genes: 887291.3.1107_2.peg, 887291.3.1105_8.peg, 887291.3.1106_5.peg, CCO23_RS03375, FOC43_RS06105, 887291.3.299_21.peg, CCO23_RS03790, WP_002806994.1